Propanoate metabolism in Escherichia coli KTE84
Subsystem of AGORA2 Escherichia coli KTE84, a genome-scale metabolic model of Escherichia coli KTE84, version 2.01. It holds 18 reactions and 40 genes.

- (S)-propane-1,2-diol → H2O + Propanal in the cytosol. S Propane 1 2 diol dehydratase (EC 4.2.1.28), encoded by (WP_001592195.1 or A1W3_RS09665) or (A1W3_RS09655 or WP_001090586.1) or (WP_001592196.1 or A1W3_RS09660).
- 2-Hydroxybutyrate + NAD+ ⇌ 2-Oxobutanoate + H+ + NADH in the cytosol. 2-Hydroxybutyrate:NAD+ Oxidoreductase (EC 1.1.1.27), encoded by A1W3_RS01550.
- 2-Oxobutanoate + CoA → Formate + Propanoyl-CoA in the cytosol. 2-Oxobutanoate formate lyase (EC 2.3.1.54), encoded by (A1W3_RS14780 or A1W3_RS20805 or A1W3_RS04030) or A1W3_RS04030.
- H2O + Oxaloacetate + Propanoyl-CoA → 2-methylcitrate(3-) + CoA + H+ in the cytosol. 2-Methylcitrate Synthase (EC 2.3.3.5), encoded by (A1W3_RS17040 or WP_001285909.1) or A1W3_RS20470.
- 2-methylcitrate(3-) → (Z)-but-2-ene-1,2,3-tricarboxylate + H2O in the cytosol. 2-methylcitrate dehydratase (EC 4.2.1.79), encoded by WP_001591604.1 or A1W3_RS17035.
- (Z)-but-2-ene-1,2,3-tricarboxylate + H2O → (2S,3R)-3-hydroxybutane-1,2,3-tricarboxylate in the cytosol. 2-methylisocitrate dehydratase (EC 4.2.1.99), no gene assigned.
- (2S,3R)-3-hydroxybutane-1,2,3-tricarboxylate ⇌ Pyruvate + Succinate in the cytosol. methylisocitrate lyase (EC 4.1.3.30), encoded by A1W3_RS17045 or WP_000052182.1.
- Malonyl-CoA + Pyruvate ⇌ Acetyl-CoA + Oxaloacetate in the cytosol. Malonyl CoA pyruvate carboxytransferase, encoded by WP_000013038.1 or A1W3_RS19170.
- (S)-methylmalonyl-CoA(5-) + Pyruvate ⇌ Oxaloacetate + Propanoyl-CoA in the cytosol. S 2 Methyl 3 oxopropanoyl CoA pyruvate carboxyltransferase, encoded by A1W3_RS19170 or WP_000013038.1.
- choloyl-CoA(4-) + Propanoyl-CoA ⇌ 3alpha,7alpha,12alpha-trihydroxy-24-oxo-5beta-cholestan-26-oyl-CoA(4-) + CoA in the cytosol. Propanoyl-CoA:acetyl-CoA C-acyltransferase, encoded by WP_001350624.1 or A1W3_RS17015.
- phosphate + Propanoyl-CoA → CoA + Propanoyl phosphate in the cytosol. Phosphate acetyltransferase (EC 2.3.1.8), encoded by WP_000086709.1 or WP_001592456.1 or A1W3_RS07855.
- ADP + Propanoyl phosphate ⇌ ATP + Propionate in the cytosol. Propionate kinase (EC 2.7.2.1), encoded by (A1W3_RS04025 or A1W3_RS07860 or WP_000095707.1) or (A1W3_RS04025 or WP_001298325.1) or (A1W3_RS04025 or WP_001298325.1).
- ATP + CoA + Propionate → ADP + phosphate + Propanoyl-CoA in the cytosol. Acetate Coenzyme A Ligase (ADP-Forming) (EC 6.2.1.13), encoded by (WP_000078225.1 or A1W3_RS20095) and (WP_001591605.1 or A1W3_RS17030).
- ATP + CoA + Propionate → AMP + Propanoyl-CoA + Diphosphate in the cytosol. Acetyl Coenzyme A Synthase (Propionate) (EC 6.2.1.17), encoded by A1W3_RS17030 or WP_001591605.1.
- 3-hydroxypropionate + NAD+ ⇌ H+ + 3-oxopropanoate + NADH in the cytosol. 3-Hydroxypropionate Dehydrogenase (EC 1.1.1.59), encoded by A1W3_RS11690.
- CoA + 3-oxopropanoate + NADP+ ⇌ H+ + Malonyl-CoA + NADPH in the cytosol. 3-Oxopropanoate:NADP+ oxidoreductase (decarboxylating, CoA-acetylating), encoded by WP_001289157.1 or WP_000799949.1 or A1W3_RS02535.
- Acetoacetate + ATP + CoA → Acetoacetyl-CoA + AMP + Diphosphate in the cytosol. Acetoacetyl Coenzyme A:Acetate Coa-Transferase (EC 6.2.1.16), encoded by unknown gene and (WP_001295492.1 or A1W3_RS10610).
- Succinyl-CoA ⇌ (R)-methylmalonyl-CoA(5-) in the cytosol. Methylmalonyl-CoA mutase (EC 5.4.99.2), encoded by A1W3_RS24290 or A1W3_RS24285.

Genes: WP_001592195.1, A1W3_RS09665, A1W3_RS09655, WP_001090586.1, WP_001592196.1, A1W3_RS09660, A1W3_RS01550, A1W3_RS11690, WP_001295492.1, A1W3_RS10610, WP_000078225.1, A1W3_RS20095, WP_001591605.1, A1W3_RS17030, WP_000013038.1, A1W3_RS19170, WP_001591604.1, A1W3_RS17035, A1W3_RS17045, WP_000052182.1, A1W3_RS17040, WP_001285909.1, A1W3_RS20470, A1W3_RS24290, A1W3_RS24285, WP_001289157.1, WP_000799949.1, A1W3_RS02535, A1W3_RS14780, A1W3_RS20805, A1W3_RS04030, A1W3_RS04025, A1W3_RS07860, WP_000095707.1, WP_001298325.1, WP_001350624.1, A1W3_RS17015, WP_000086709.1, WP_001592456.1, A1W3_RS07855